Pathway: Aminoacyl-tRNA biosynthesis - Corynebacterium pseudotuberculosis CS_10
KEGG pathway cpsu00970
Organism: Corynebacterium pseudotuberculosis CS_10 (Prokaryotes > Bacteria > Actinomycetota > Corynebacterium)
The steps and any description are KEGG's general ones. This genome's genes are matched to them by orthology.
Class: Genetic Information Processing > Translation

Reactions
  L-Tyrosine => L-Tyrosyl-tRNA(Tyr). ATP + L-Tyrosine + tRNA(Tyr) <=> AMP + Diphosphate + L-Tyrosyl-tRNA(Tyr) (R02918, EC 6.1.1.1). Catalysed by tyrosyl-tRNA synthetase: CPTB_00008.
  L-Alanine => L-Alanyl-tRNA. ATP + L-Alanine + tRNA(Ala) <=> AMP + Diphosphate + L-Alanyl-tRNA (R03038, EC 6.1.1.7). Catalysed by alanyl-tRNA synthetase: CPTB_02042.
  L-Arginine => L-Arginyl-tRNA(Arg). ATP + L-Arginine + tRNA(Arg) <=> AMP + Diphosphate + L-Arginyl-tRNA(Arg) (R03646, EC 6.1.1.19). Catalysed by arginyl-tRNA synthetase: CPTB_00145.
  L-Asparaginyl-tRNA(Asn) => L-Aspartyl-tRNA(Asn). L-Asparaginyl-tRNA(Asn) + L-Glutamate + Orthophosphate + ADP <=> L-Aspartyl-tRNA(Asn) + L-Glutamine + ATP + H2O (R04212, EC 6.3.5.6). Catalysed by aspartyl-tRNA(Asn)/glutamyl-tRNA(Gln) amidotransferase subunit A: CPTB_00103; aspartyl-tRNA(Asn)/glutamyl-tRNA(Gln) amidotransferase subunit B: CPTB_00092; aspartyl-tRNA(Asn)/glutamyl-tRNA(Gln) amidotransferase subunit C: CPTB_00104.
  L-Cysteine => L-Cysteinyl-tRNA(Cys). ATP + L-Cysteine + tRNA(Cys) <=> AMP + Diphosphate + L-Cysteinyl-tRNA(Cys) (R03650, EC 6.1.1.16). Catalysed by cysteinyl-tRNA synthetase: CPTB_01390.
  Glutaminyl-tRNA => L-Glutamyl-tRNA(Gln). Glutaminyl-tRNA + L-Glutamate + Orthophosphate + ADP <=> L-Glutamyl-tRNA(Gln) + L-Glutamine + ATP + H2O (R03905, EC 6.3.5.7). Catalysed by aspartyl-tRNA(Asn)/glutamyl-tRNA(Gln) amidotransferase subunit A: CPTB_00103; aspartyl-tRNA(Asn)/glutamyl-tRNA(Gln) amidotransferase subunit B: CPTB_00092; aspartyl-tRNA(Asn)/glutamyl-tRNA(Gln) amidotransferase subunit C: CPTB_00104.
  Glycine => Glycyl-tRNA(Gly). ATP + Glycine + tRNA(Gly) <=> AMP + Diphosphate + Glycyl-tRNA(Gly) (R03654, EC 6.1.1.14). Catalysed by glycyl-tRNA synthetase: CPTB_01651.
  L-Histidine => L-Histidyl-tRNA(His). ATP + L-Histidine + tRNA(His) <=> AMP + Diphosphate + L-Histidyl-tRNA(His) (R03655, EC 6.1.1.21). Catalysed by histidyl-tRNA synthetase: CPTB_02027.
  L-Isoleucine => L-Isoleucyl-tRNA(Ile). ATP + L-Isoleucine + tRNA(Ile) <=> AMP + Diphosphate + L-Isoleucyl-tRNA(Ile) (R03656, EC 6.1.1.5). Catalysed by isoleucyl-tRNA synthetase: CPTB_01793.
  L-Leucine => L-Leucyl-tRNA. ATP + L-Leucine + tRNA(Leu) <=> AMP + Diphosphate + L-Leucyl-tRNA (R03657, EC 6.1.1.4). Catalysed by leucyl-tRNA synthetase: CPTB_01072.
  L-Lysine => L-Lysyl-tRNA. ATP + L-Lysine + tRNA(Lys) <=> AMP + Diphosphate + L-Lysyl-tRNA (R03658, EC 6.1.1.6). Catalysed by lysyl-tRNA synthetase, class II: CPTB_01209, CPTB_01370.
  L-Methionine => L-Methionyl-tRNA. ATP + L-Methionine + tRNA(Met) <=> AMP + Diphosphate + L-Methionyl-tRNA (R03659, EC 6.1.1.10). Catalysed by methionyl-tRNA synthetase: CPTB_00302.
  L-Methionyl-tRNA + 10-Formyltetrahydrofolate <=> Tetrahydrofolate + N-Formylmethionyl-tRNA (R03940, EC 2.1.2.9). Catalysed by methionyl-tRNA formyltransferase: CPTB_02071.
  L-Phenylalanine => L-Phenylalanyl-tRNA(Phe). ATP + L-Phenylalanine + tRNA(Phe) <=> AMP + Diphosphate + L-Phenylalanyl-tRNA(Phe) (R03660, EC 6.1.1.20). Catalysed by phenylalanyl-tRNA synthetase alpha chain: CPTB_00019; phenylalanyl-tRNA synthetase beta chain: CPTB_00018.
  L-Proline => L-Prolyl-tRNA(Pro). ATP + L-Proline + tRNA(Pro) <=> AMP + Diphosphate + L-Prolyl-tRNA(Pro) (R03661, EC 6.1.1.15). Catalysed by prolyl-tRNA synthetase: CPTB_01900.
  L-Serine => L-Seryl-tRNA(Ser). ATP + L-Serine + tRNA(Ser) <=> AMP + Diphosphate + L-Seryl-tRNA(Ser) (R03662, EC 6.1.1.11). Catalysed by seryl-tRNA synthetase: CPTB_01156.
  L-Threonine => L-Threonyl-tRNA(Thr). ATP + L-Threonine + tRNA(Thr) <=> AMP + Diphosphate + L-Threonyl-tRNA(Thr) (R03663, EC 6.1.1.3). Catalysed by threonyl-tRNA synthetase: CPTB_02000.
  L-Tryptophan => L-Tryptophanyl-tRNA(Trp). ATP + L-Tryptophan + tRNA(Trp) <=> AMP + Diphosphate + L-Tryptophanyl-tRNA(Trp) (R03664, EC 6.1.1.2). Catalysed by tryptophanyl-tRNA synthetase: CPTB_00526.
  L-Valine => L-Valyl-tRNA(Val). ATP + L-Valine + tRNA(Val) <=> AMP + Diphosphate + L-Valyl-tRNA(Val) (R03665, EC 6.1.1.9). Catalysed by valyl-tRNA synthetase: CPTB_01567.
  L-Aspartate => L-Aspartyl-tRNA(Asp). tRNA(Asp) + L-Aspartate + ATP <=> L-Aspartyl-tRNA(Asp) + Diphosphate + AMP (R05577, EC 6.1.1.12). Catalysed by aspartyl-tRNA synthetase: CPTB_02039.
  L-Glutamate => L-Glutamyl-tRNA(Glu). tRNA(Glu) + L-Glutamate + ATP <=> L-Glutamyl-tRNA(Glu) + Diphosphate + AMP (R05578, EC 6.1.1.17). Catalysed by glutamyl-tRNA synthetase: CPTB_00066, CPTB_00868.
  L-Serine => L-Seryl-tRNA(Sec). ATP + L-Serine + tRNA(Sec) <=> AMP + Diphosphate + L-Seryl-tRNA(Sec) (R08218, EC 6.1.1.11). Catalysed by seryl-tRNA synthetase: CPTB_01156.

Other genes on the map
  CPTB_tRNA00023: tRNA-Ala [K14218]
  CPTB_tRNA00024: tRNA-Ala [K14218]
  CPTB_tRNA00033: tRNA-Ala [K14218]
  CPTB_tRNA00005: tRNA-Arg [K14219]
  CPTB_tRNA00008: tRNA-Arg [K14219]
  CPTB_tRNA00018: tRNA-Arg [K14219]
  CPTB_tRNA00019: tRNA-Arg [K14219]
  CPTB_tRNA00037: tRNA-Arg [K14219]
  CPTB_tRNA00040: tRNA-Asn [K14220]
  CPTB_tRNA00030: tRNA-Asp [K14221]
  CPTB_tRNA00031: tRNA-Asp [K14221]
  CPTB_tRNA00045: tRNA-Cys [K14222]
  CPTB_tRNA00004: tRNA-Gln [K14223]
  CPTB_tRNA00007: tRNA-Gln [K14223]
  CPTB_tRNA00002: tRNA-Glu [K14224]
  CPTB_tRNA00003: tRNA-Glu [K14224]
  CPTB_tRNA00029: tRNA-Glu [K14224]
  CPTB_tRNA00026: tRNA-Gly [K14225]
  CPTB_tRNA00038: tRNA-Gly [K14225]
  CPTB_tRNA00043: tRNA-Gly [K14225]
  CPTB_tRNA00046: tRNA-Gly [K14225]
  CPTB_tRNA00036: tRNA-His [K14226]
  CPTB_tRNA00025: tRNA-Ile [K14227]
  CPTB_tRNA00001: tRNA-Leu [K14228]
  CPTB_tRNA00006: tRNA-Leu [K14228]
  CPTB_tRNA00022: tRNA-Leu [K14228]
  CPTB_tRNA00034: tRNA-Leu [K14228]
  CPTB_tRNA00048: tRNA-Leu [K14228]
  CPTB_tRNA00028: tRNA-Lys [K14229]
  CPTB_tRNA00035: tRNA-Lys [K14229]
  CPTB_tRNA00009: tRNA-Met [K14230]
  CPTB_tRNA00011: tRNA-Met [K14230]
  CPTB_tRNA00041: tRNA-Met [K14230]
  CPTB_tRNA00032: tRNA-Phe [K14231]
  CPTB_tRNA00015: tRNA-Pro [K14232]
  CPTB_tRNA00039: tRNA-Pro [K14232]
  CPTB_tRNA00049: tRNA-Pro [K14232]
  CPTB_tRNA00016: pseudogene [K14233]
  CPTB_tRNA00017: tRNA-Ser [K14233]
  CPTB_tRNA00020: pseudogene [K14233]
  CPTB_tRNA00021: tRNA-Ser [K14233]
  CPTB_tRNA00012: tRNA-Thr [K14234]
  CPTB_tRNA00014: tRNA-Thr [K14234]
  CPTB_tRNA00027: tRNA-Thr [K14234]
  CPTB_tRNA00010: tRNA-Trp [K14235]
  CPTB_tRNA00013: tRNA-Tyr [K14236]
  CPTB_tRNA00042: tRNA-Val [K14237]
  CPTB_tRNA00044: tRNA-Val [K14237]
  CPTB_tRNA00047: tRNA-Val [K14237]
